Glyoxylate and dicarboxylate metabolism in an organism or community that the file does not name
Subsystem of Model Exported from COBRA Toolbox (emilpaulitz/PCM), a genome-scale metabolic model of an organism or community that the file does not name. It holds 12 reactions and 5 genes.

reaction | equation | compartment | EC | gene rule | PMID
R00009: hydrogen-peroxide:hydrogen-peroxide oxidoreductase | 2 Hydrogen peroxide + 0.447731 prot_standard => 2 H2O, water + O2, oxygen | chloroplast | 1.11.1.21, 1.11.1.6 | - | -
R00351: acetyl-CoA:oxaloacetate C-acetyltransferase (thioester-hydrolysing) | H2O, water + [FA0705] CoA 2:0 [Acetyl coenzyme A] + Oxaloacetate + 0.447731 prot_standard => H+, proton + Citrate + CoA | chloroplast | 2.3.3.1, 2.3.3.3, 2.3.3.5, 2.3.3.16 | - | -
R00021_EXP_1: L-glutamate:ferredoxin oxidoreductase (transaminating) | alpha-Ketoglutarate, 2-Oxoglutarate + Glutamine + 2 H+, proton + 2 Reduced ferredoxin + 0.30047 prot_G00614 => 2 Glutamate + 2 Oxidized ferredoxin | chloroplast | 1.4.7.1 | ATShahdara_2G39290 | -
R00021_EXP_2: L-glutamate:ferredoxin oxidoreductase (transaminating) | alpha-Ketoglutarate, 2-Oxoglutarate + Glutamine + 2 H+, proton + 2 Reduced ferredoxin + 0.298901 prot_G01291 => 2 Glutamate + 2 Oxidized ferredoxin | chloroplast | 1.4.7.1 | ATShahdara_5G12990 | -
R00021_EXP_3: L-glutamate:ferredoxin oxidoreductase (transaminating) | alpha-Ketoglutarate, 2-Oxoglutarate + Glutamine + 2 H+, proton + 2 Reduced ferredoxin + 0.409623 prot_G01382 => 2 Glutamate + 2 Oxidized ferredoxin | chloroplast | 1.4.7.1 | ATShahdara_5G52290 | -
R01325: citrate hydro-lyase (cis-aconitate-forming) | Citrate + 4.73255 prot_G00510 => H2O, water + cis-Aconitate | chloroplast | 4.2.1.3 | ATShahdara_2G13440 | -
R00944: 10-formyltetrahydrofolate amidohydrolase | H2O, water + 10-Formyltetrahydrofolate + 0.447731 prot_standard => Formate + H+, proton + 5,6,7,8-Tetrahydrofolate | chloroplast | 3.5.1.10 | - | -
R01325_REV: citrate hydro-lyase (cis-aconitate-forming) (reversible) | H2O, water + cis-Aconitate + 4.82356 prot_G00510 => Citrate | chloroplast | 4.2.1.3 | ATShahdara_2G13440 | -
R01900_REV: isocitrate hydro-lyase (cis-aconitate-forming) (reversible) | H2O, water + cis-Aconitate + 4.82356 prot_G00510 => Isocitrate | chloroplast | 4.2.1.3 | ATShahdara_2G13440 | -
R01900: isocitrate hydro-lyase (cis-aconitate-forming) | Isocitrate + 22.8023 prot_G00510 => H2O, water + cis-Aconitate | chloroplast | 4.2.1.3 | ATShahdara_2G13440 | -
R01388: D-glycerate:NAD+ 2-oxidoreductase | NADH + Hydroxypyruvate + 0.447731 prot_standard => Glycerate + NAD+ | chloroplast | 1.1.1.26, 1.1.1.29, 1.1.1.81 | - | -
R01392: D-glycerate:NADP+ 2-oxidoreductase | NADPH + Hydroxypyruvate + 0.161457 prot_F4I907 => NADP+ + Glycerate | chloroplast | 1.1.1.79, 1.1.1.81 | At1g17650 | -

Genes: ATShahdara_2G39290, ATShahdara_5G12990, ATShahdara_5G52290, ATShahdara_2G13440, At1g17650